Pathway: Carbon metabolism - Chlamydia trachomatis L2b/CV204
KEGG pathway ctrv01200
Organism: Chlamydia trachomatis L2b/CV204 (Prokaryotes > Bacteria > Chlamydiota > Chlamydia)
Projected from a reference pathway through KEGG orthologs, so not all of it need apply to this organism.
Class: Pathway map

[Pentose phosphate pathway (Pentose phosphate cycle) (module M00004, complete in this genome)]
Step 1: beta-D-Glucose 6-phosphate => D-Glucono-1,5-lactone 6-phosphate. beta-D-Glucose 6-phosphate + NADP+ <=> D-Glucono-1,5-lactone 6-phosphate + NADPH + H+ (R02736, EC 1.1.1.363, 1.1.1.49). Catalysed by glucose-6-phosphate 1-dehydrogenase: L2BCV204_00186. Alternatively: beta-D-Glucose 6-phosphate + NAD+ <=> D-Glucono-1,5-lactone 6-phosphate + NADH + H+ (R10907, EC 1.1.1.363). Catalysed by glucose-6-phosphate 1-dehydrogenase: L2BCV204_00186.
Step 2: D-Glucono-1,5-lactone 6-phosphate => 6-Phospho-D-gluconate. D-Glucono-1,5-lactone 6-phosphate + H2O <=> 6-Phospho-D-gluconate (R02035, EC 3.1.1.31). Catalysed by 6-phosphogluconolactonase: L2BCV204_00187.
Step 3: 6-Phospho-D-gluconate => D-Ribulose 5-phosphate. 6-Phospho-D-gluconate + NADP+ <=> D-Ribulose 5-phosphate + CO2 + NADPH + H+ (R01528, EC 1.1.1.44). Catalysed by 6-phosphogluconate dehydrogenase: L2BCV204_00066. Alternatively: 6-Phospho-D-gluconate + NAD+ <=> D-Ribulose 5-phosphate + CO2 + NADH + H+ (R10221, EC 1.1.1.343). Catalysed by 6-phosphogluconate dehydrogenase: L2BCV204_00066.
Step 4: D-Ribulose 5-phosphate <=> D-Xylulose 5-phosphate (R01529, EC 5.1.3.1). Catalysed by ribulose-phosphate 3-epimerase: L2BCV204_00123.
Step 5: From the product of step 3: D-Ribulose 5-phosphate <=> D-Ribose 5-phosphate. D-Ribose 5-phosphate <=> D-Ribulose 5-phosphate (R01056, EC 5.3.1.6). Catalysed by ribose 5-phosphate isomerase A: L2BCV204_00216.
Step 6: D-Ribose 5-phosphate + D-Xylulose 5-phosphate <=> Sedoheptulose 7-phosphate + D-Glyceraldehyde 3-phosphate. Sedoheptulose 7-phosphate + D-Glyceraldehyde 3-phosphate <=> D-Ribose 5-phosphate + D-Xylulose 5-phosphate (R01641, EC 2.2.1.1). Catalysed by transketolase: L2BCV204_00797.
Step 7: Sedoheptulose 7-phosphate + D-Glyceraldehyde 3-phosphate <=> D-Erythrose 4-phosphate + D-Fructose 6-phosphate (R08575, EC 2.2.1.2). Catalysed by transaldolase: L2BCV204_00318.
Step 8: D-Erythrose 4-phosphate + D-Xylulose 5-phosphate <=> D-Fructose 6-phosphate + D-Glyceraldehyde 3-phosphate. D-Fructose 6-phosphate + D-Glyceraldehyde 3-phosphate <=> D-Erythrose 4-phosphate + D-Xylulose 5-phosphate (R01067, EC 2.2.1.1). Catalysed by transketolase: L2BCV204_00797.
Step 9: D-Fructose 6-phosphate <=> alpha-D-Glucose 6-phosphate. alpha-D-Glucose 6-phosphate <=> D-Fructose 6-phosphate (R13199, EC 5.3.1.9). Catalysed by glucose-6-phosphate isomerase: L2BCV204_00391.
Step 10: alpha-D-Glucose 6-phosphate <=> beta-D-Glucose 6-phosphate (R02739, EC 5.3.1.9). Catalysed by glucose-6-phosphate isomerase: L2BCV204_00391.

[Glycolysis, core module involving three-carbon compounds (module M00002, complete in this genome)]
Step 1: Glycerone phosphate <=> D-Glyceraldehyde 3-phosphate. D-Glyceraldehyde 3-phosphate <=> Glycerone phosphate (R01015, EC 5.3.1.1). Catalysed by triosephosphate isomerase (TIM): L2BCV204_00337.
Step 2: D-Glyceraldehyde 3-phosphate <=> 3-Phospho-D-glyceroyl phosphate. D-Glyceraldehyde 3-phosphate + Orthophosphate + NAD+ <=> 3-Phospho-D-glyceroyl phosphate + NADH + H+ (R01061, EC 1.2.1.12). Catalysed by glyceraldehyde 3-phosphate dehydrogenase (phosphorylating): L2BCV204_00531.
Step 3: 3-Phospho-D-glyceroyl phosphate <=> 3-Phospho-D-glycerate. ATP + 3-Phospho-D-glycerate <=> ADP + 3-Phospho-D-glyceroyl phosphate (R01512, EC 2.7.2.3). Catalysed by phosphoglycerate kinase: L2BCV204_00732.
Step 4: 3-Phospho-D-glycerate <=> 2-Phospho-D-glycerate. 2-Phospho-D-glycerate <=> 3-Phospho-D-glycerate (R01518, EC 5.4.2.11). Catalysed by 2,3-bisphosphoglycerate-dependent phosphoglycerate mutase: L2BCV204_00762.
Step 5: 2-Phospho-D-glycerate <=> Phosphoenolpyruvate. 2-Phospho-D-glycerate <=> Phosphoenolpyruvate + H2O (R00658, EC 4.2.1.11). Catalysed by enolase 1/2/3: L2BCV204_00614.
Step 6: Phosphoenolpyruvate => Pyruvate. ATP + Pyruvate <=> ADP + Phosphoenolpyruvate (R00200, EC 2.7.1.40). Catalysed by pyruvate kinase: L2BCV204_00342.

[Citrate cycle, second carbon oxidation, 2-oxoglutarate => oxaloacetate (module M00011, complete in this genome)]
Step 1: 2-Oxoglutarate + Enzyme N6-(lipoyl)lysine => [Dihydrolipoyllysine-residue succinyltransferase] S-succinyldihydrolipoyllysine. 2-Oxoglutarate + Thiamin diphosphate <=> 3-Carboxy-1-hydroxypropyl-ThPP + CO2 (R00621, EC 1.2.4.2). Catalysed by 2-oxoglutarate dehydrogenase E1 component: L2BCV204_00056. Then: 3-Carboxy-1-hydroxypropyl-ThPP + Enzyme N6-(lipoyl)lysine <=> [Dihydrolipoyllysine-residue succinyltransferase] S-succinyldihydrolipoyllysine + Thiamin diphosphate (R03316, EC 1.2.4.2). Catalysed by 2-oxoglutarate dehydrogenase E1 component: L2BCV204_00056. Alternatively: 2-Oxoglutarate + Enzyme N6-(lipoyl)lysine <=> [Dihydrolipoyllysine-residue succinyltransferase] S-succinyldihydrolipoyllysine + CO2 (R01700, EC 1.2.4.2). Catalysed by 2-oxoglutarate dehydrogenase E1 component: L2BCV204_00056.
Step 2: [Dihydrolipoyllysine-residue succinyltransferase] S-succinyldihydrolipoyllysine => Succinyl-CoA + Enzyme N6-(dihydrolipoyl)lysine. Succinyl-CoA + Enzyme N6-(dihydrolipoyl)lysine <=> CoA + [Dihydrolipoyllysine-residue succinyltransferase] S-succinyldihydrolipoyllysine (R02570, EC 2.3.1.61). Catalysed by 2-oxoglutarate dehydrogenase E2 component (dihydrolipoamide succinyltransferase): L2BCV204_00057, L2BCV204_00414.
Step 3: Enzyme N6-(dihydrolipoyl)lysine => Enzyme N6-(lipoyl)lysine. Enzyme N6-(dihydrolipoyl)lysine + NAD+ <=> Enzyme N6-(lipoyl)lysine + NADH + H+ (R07618, EC 1.8.1.4). Catalysed by dihydrolipoyl dehydrogenase: L2BCV204_00584.
Step 4: Succinyl-CoA <=> Succinate. ATP + Succinate + CoA <=> ADP + Orthophosphate + Succinyl-CoA (R00405, EC 6.2.1.5). Catalysed by succinyl-CoA synthetase alpha subunit: L2BCV204_00875; succinyl-CoA synthetase beta subunit: L2BCV204_00874.
Step 5: Succinate <=> Fumarate. Quinone + Succinate <=> Hydroquinone + Fumarate (R02164, EC 1.3.5.1). Catalysed by succinate dehydrogenase flavoprotein subunit: L2BCV204_00619; succinate dehydrogenase iron-sulfur subunit: L2BCV204_00618; succinate dehydrogenase cytochrome b subunit: L2BCV204_00620.
Step 6: Fumarate <=> (S)-Malate. (S)-Malate <=> Fumarate + H2O (R01082, EC 4.2.1.2). Catalysed by fumarate hydratase, class II: L2BCV204_00912.
Step 7: (S)-Malate <=> Oxaloacetate. (S)-Malate + NAD+ <=> Oxaloacetate + NADH + H+ (R00342, EC 1.1.1.37). Catalysed by malate dehydrogenase: L2BCV204_00389.

[Reductive pentose phosphate cycle (Calvin cycle) (module M00165, partly present)]
Step 1: CO2 + D-Ribulose 1,5-bisphosphate => 3-Phospho-D-glycerate. Reaction R00024. No gene is listed for this step.
Step 2: 3-Phospho-D-glycerate <=> 3-Phospho-D-glyceroyl phosphate. Reaction R01512 (L2BCV204_00732), as in step 3 of module M00002.
Step 3: 3-Phospho-D-glyceroyl phosphate <=> D-Glyceraldehyde 3-phosphate. Reaction R01061 (L2BCV204_00531), as in step 2 of module M00002.
Step 4: D-Glyceraldehyde 3-phosphate <=> Glycerone phosphate. Reaction R01015 (L2BCV204_00337), as in step 1 of module M00002.
Step 5: D-Glyceraldehyde 3-phosphate + Glycerone phosphate <=> D-Fructose 1,6-bisphosphate. D-Fructose 1,6-bisphosphate <=> Glycerone phosphate + D-Glyceraldehyde 3-phosphate (R01068, EC 4.1.2.13). Catalysed by fructose-bisphosphate aldolase, class I: L2BCV204_00218.
Step 6: D-Fructose 1,6-bisphosphate => D-Fructose 6-phosphate. Reaction R00762. No gene is listed for this step.
Step 7: D-Fructose 6-phosphate + D-Glyceraldehyde 3-phosphate <=> D-Erythrose 4-phosphate + D-Xylulose 5-phosphate. Reaction R01067 (L2BCV204_00797), as in step 8 of module M00004.
Step 8: D-Erythrose 4-phosphate + Glycerone phosphate => Sedoheptulose 1,7-bisphosphate. Sedoheptulose 1,7-bisphosphate <=> Glycerone phosphate + D-Erythrose 4-phosphate (R01829, EC 4.1.2.13). Catalysed by fructose-bisphosphate aldolase, class I: L2BCV204_00218.
Step 9: From the product of step 7: D-Erythrose 4-phosphate + D-Fructose 6-phosphate <=> Sedoheptulose 7-phosphate + D-Glyceraldehyde 3-phosphate. Reaction R08575 (L2BCV204_00318), as in step 7 of module M00004.
Step 10: From the product of step 8: Sedoheptulose 1,7-bisphosphate => Sedoheptulose 7-phosphate. Reaction R01845. No gene is listed for this step.
Step 11: Sedoheptulose 7-phosphate + D-Glyceraldehyde 3-phosphate <=> D-Ribose 5-phosphate + D-Xylulose 5-phosphate. Reaction R01641 (L2BCV204_00797), as in step 6 of module M00004.
Step 12: D-Ribose 5-phosphate <=> D-Ribulose 5-phosphate. Reaction R01056 (L2BCV204_00216), as in step 5 of module M00004.
Step 13: From the product of step 11: D-Xylulose 5-phosphate <=> D-Ribulose 5-phosphate. Reaction R01529 (L2BCV204_00123), as in step 4 of module M00004.
Step 14: D-Ribulose 5-phosphate => D-Ribulose 1,5-bisphosphate. Reaction R01523. No gene is listed for this step.

[Further reactions]
Acetyl-CoA => Malonyl-CoA. ATP + Acetyl-CoA + HCO3- <=> ADP + Orthophosphate + Malonyl-CoA (R00742, EC 6.4.1.2). Catalysed by acetyl-CoA carboxylase, biotin carboxylase subunit: L2BCV204_00126; acetyl-CoA carboxylase carboxyl transferase subunit alpha: L2BCV204_00270; acetyl-CoA carboxylase carboxyl transferase subunit beta: L2BCV204_00298; acetyl-CoA carboxylase biotin carboxyl carrier protein: L2BCV204_00125.
D-Fructose 6-phosphate => D-Fructose 1,6-bisphosphate. ATP + D-Fructose 6-phosphate <=> ADP + D-Fructose 1,6-bisphosphate (R00756, EC 2.7.1.11). Catalysed by 6-phosphofructokinase 1: L2BCV204_00206.
Glycine => L-Serine. 5,10-Methylenetetrahydrofolate + Glycine + H2O <=> Tetrahydrofolate + L-Serine (R00945, EC 2.1.2.1). Catalysed by glycine hydroxymethyltransferase: L2BCV204_00450.
Glycine => Ammonia. Glycine + Tetrahydrofolate + NAD+ <=> 5,10-Methylenetetrahydrofolate + Ammonia + CO2 + NADH + H+ (R01221, EC 1.4.1.27). Catalysed by dihydrolipoyl dehydrogenase: L2BCV204_00584; glycine cleavage system H protein: L2BCV204_00287.
10-Formyltetrahydrofolate => 5,10-Methenyltetrahydrofolate. 5,10-Methenyltetrahydrofolate + H2O <=> 10-Formyltetrahydrofolate + H+ (R01655, EC 3.5.4.9). Catalysed by methylenetetrahydrofolate dehydrogenase (NADP+) / methenyltetrahydrofolate cyclohydrolase: L2BCV204_00081.
5,10-Methenyltetrahydrofolate => 5,10-Methylenetetrahydrofolate. 5,10-Methylenetetrahydrofolate + NADP+ <=> 5,10-Methenyltetrahydrofolate + NADPH (R01220, EC 1.5.1.5). Catalysed by methylenetetrahydrofolate dehydrogenase (NADP+) / methenyltetrahydrofolate cyclohydrolase: L2BCV204_00081.
Dihydrolipoylprotein => Lipoylprotein. Dihydrolipoylprotein + NAD+ <=> Lipoylprotein + NADH + H+ (R03815, EC 1.8.1.4). Catalysed by dihydrolipoyl dehydrogenase: L2BCV204_00584.
Pyruvate => Acetyl-CoA. Pyruvate + CoA + NAD+ <=> Acetyl-CoA + CO2 + NADH + H+ (R00209, EC 1.2.1.104). Catalysed by pyruvate dehydrogenase E1 component subunit alpha: L2BCV204_00250; pyruvate dehydrogenase E1 component subunit beta: L2BCV204_00251; dihydrolipoyl dehydrogenase: L2BCV204_00584; pyruvate dehydrogenase E2 component (dihydrolipoyllysine-residue acetyltransferase): L2BCV204_00252.
2-Oxoglutarate => Succinyl-CoA. 2-Oxoglutarate + CoA + NAD+ <=> Succinyl-CoA + CO2 + NADH + H+ (R08549, EC 1.2.1.105). Catalysed by 2-oxoglutarate dehydrogenase E1 component: L2BCV204_00056; dihydrolipoyl dehydrogenase: L2BCV204_00584; 2-oxoglutarate dehydrogenase E2 component (dihydrolipoamide succinyltransferase): L2BCV204_00057, L2BCV204_00414.
alpha-D-Glucose 6-phosphate <=> beta-D-Fructose 6-phosphate (R02740, EC 5.3.1.9). Catalysed by glucose-6-phosphate isomerase: L2BCV204_00391.

[Modules complete in this genome]
Citrate cycle, second carbon oxidation, 2-oxoglutarate => oxaloacetate (M00011)
Glycolysis, core module involving three-carbon compounds (M00002)
Pentose phosphate pathway (Pentose phosphate cycle) (M00004)
Pentose phosphate pathway, oxidative phase, glucose-6P => ribulose-5P (M00006)
Pentose phosphate pathway, non-oxidative phase, fructose-6P => ribose-5P (M00007)
Pyruvate oxidation, pyruvate => acetyl-CoA (M00307)
